Cofactor biosynthesis: Carnitine biosynthesis in an organism or community that the file does not name
Subsystem of universal_model_io (krotlkpt/D_glgC_FBA), a genome-scale metabolic model of an organism or community that the file does not name. It holds 5 reactions.
The model file names no subsystems; reactions are grouped by the subsystem or pathway that their identifiers have in BiGG, VMH, KEGG or MetaCyc, so a group may be only a fragment of its pathway.

reaction | equation | compartment | EC | gene rule | PMID
Trimethyl lysine dioxygenase | 2-Oxoglutarate + O2 + N6,N6,N6-Trimethyl-L-lysine -> 3-Hydroxy-N6,N6,N6-trimethyl-L-lysine + CO2 + Succinate | mitochondrion | - | - | -
3-hydroxy-trimethyl lysine aldolase | 3-Hydroxy-N6,N6,N6-trimethyl-L-lysine -> 4-Trimethylammoniobutanal + Glycine | mitochondrion | - | - | -
Trimethylammoniobutanal dehydrogenase | 4-Trimethylammoniobutanal + H2O + NAD+ -> Gamma-butyrobetaine + 2 H+ + NADH | mitochondrion | - | - | -
Gamma-butyrobetaine dioxygenase | 2-Oxoglutarate + Gamma-butyrobetaine + O2 -> CO2 + L-Carnitine + Succinate | mitochondrion | - | - | -
Trimethyl lysine methyltransferase | 3 S-Adenosyl-L-methionine + L-Lysine -> 3 S-Adenosyl-L-homocysteine + 3 H+ + N6,N6,N6-Trimethyl-L-lysine | cytosol | - | - | -